AGORA2 Klebsiella pneumoniae NTUH K2044: Exchange and demand reactions
Organism: Klebsiella pneumoniae NTUH K2044
2 reactions.

Boundary reactions, cytoplasm, leaves the system: N-Methyl-2-oxoglutaramate.

Boundary reactions, extracellular, both ways: mucolactone.